# Terpenoid backbone biosynthesis - Clostridium botulinum A Hall
KEGG pathway cbh00900
Organism: Clostridium botulinum A Hall (Prokaryotes > Bacteria > Clostridia > Clostridium)
Derived from the reference map by orthology, which does not show that the pathway is active here.
Class: Metabolism > Metabolism of terpenoids and polyketides

Terpenoids, also known as isoprenoids, are a large class of natural products consisting of isoprene (C5) units. There are two biosynthetic pathways, the mevalonate pathway and the non-mevalonate pathway or the MEP/DOXP pathway, for the terpenoid building blocks: isopentenyl diphosphate (IPP) and dimethylallyl diphosphate (DMAPP). The action of prenyltransferases then generates higher-order building blocks: geranyl diphosphate (GPP), farsenyl diphosphate (FPP), and geranylgeranyl diphosphate (GGPP), which are the precursors of monoterpenoids (C10), sesquiterpenoids (C15), and diterpenoids (C20), respectively. Condensation of these building blocks gives rise to the precursors of sterols (C30) and carotenoids (C40). The MEP/DOXP pathway is absent in higher animals and fungi, but in green plants the MEP/DOXP and mevalonate pathways co-exist in separate cellular compartments. The MEP/DOXP pathway, operating in the plastids, is responsible for the formation of essential oil monoterpenes and linalyl acetate, some sesquiterpenes, diterpenes, and carotenoids and phytol. The mevalonate pathway, operating in the cytosol, gives rise to triterpenes, sterols, and most sesquiterpenes.

C5 isoprenoid biosynthesis, non-mevalonate pathway (module M00096, partly present)
1. D-Glyceraldehyde 3-phosphate + Pyruvate <=> 1-Deoxy-D-xylulose 5-phosphate. Pyruvate + D-Glyceraldehyde 3-phosphate <=> 1-Deoxy-D-xylulose 5-phosphate + CO2 (R05636, EC 2.2.1.7). Catalysed by 1-deoxy-D-xylulose-5-phosphate synthase: dxs (CLC_1825).
2. 1-Deoxy-D-xylulose 5-phosphate => 2-C-Methyl-D-erythritol 4-phosphate. 2-C-Methyl-D-erythritol 4-phosphate + NADP+ <=> 1-Deoxy-D-xylulose 5-phosphate + NADPH + H+ (R05688, EC 1.1.1.267). Catalysed by 1-deoxy-D-xylulose-5-phosphate reductoisomerase: dxr (CLC_2273).
3. 2-C-Methyl-D-erythritol 4-phosphate => 4-(Cytidine 5'-diphospho)-2-C-methyl-D-erythritol. 2-C-Methyl-D-erythritol 4-phosphate + CTP <=> 4-(Cytidine 5'-diphospho)-2-C-methyl-D-erythritol + Diphosphate (R05633, EC 2.7.7.60). Catalysed by 2-C-methyl-D-erythritol 4-phosphate cytidylyltransferase: ispD (CLC_3453).
4. 4-(Cytidine 5'-diphospho)-2-C-methyl-D-erythritol => 2-Phospho-4-(cytidine 5'-diphospho)-2-C-methyl-D-erythritol. 4-(Cytidine 5'-diphospho)-2-C-methyl-D-erythritol + ATP <=> 2-Phospho-4-(cytidine 5'-diphospho)-2-C-methyl-D-erythritol + ADP (R05634, EC 2.7.1.148). Catalysed by 4-diphosphocytidyl-2-C-methyl-D-erythritol kinase: ipk (CLC_0169).
5. 2-Phospho-4-(cytidine 5'-diphospho)-2-C-methyl-D-erythritol => 2-C-Methyl-D-erythritol 2,4-cyclodiphosphate. 2-Phospho-4-(cytidine 5'-diphospho)-2-C-methyl-D-erythritol <=> 2-C-Methyl-D-erythritol 2,4-cyclodiphosphate + CMP (R05637, EC 4.6.1.12). Catalysed by 2-C-methyl-D-erythritol 2,4-cyclodiphosphate synthase: ispF (CLC_0114).
6. 2-C-Methyl-D-erythritol 2,4-cyclodiphosphate => 1-Hydroxy-2-methyl-2-butenyl 4-diphosphate. 2-C-Methyl-D-erythritol 2,4-cyclodiphosphate + 2 Reduced ferredoxin <=> 1-Hydroxy-2-methyl-2-butenyl 4-diphosphate + H2O + 2 Oxidized ferredoxin (R08689, EC 1.17.7.1). Catalysed by (E)-4-hydroxy-3-methylbut-2-enyl-diphosphate synthase: ispG (CLC_2271). Alternatively: 1-Hydroxy-2-methyl-2-butenyl 4-diphosphate + H2O + Oxidized flavodoxin <=> 2-C-Methyl-D-erythritol 2,4-cyclodiphosphate + Reduced flavodoxin (R10859, EC 1.17.7.3). Catalysed by (E)-4-hydroxy-3-methylbut-2-enyl-diphosphate synthase: ispG.
7. 1-Hydroxy-2-methyl-2-butenyl 4-diphosphate => Isopentenyl diphosphate. 1-Hydroxy-2-methyl-2-butenyl 4-diphosphate + 2 Reduced ferredoxin + 2 H+ <=> Isopentenyl diphosphate + 2 Oxidized ferredoxin + H2O (R05884, EC 1.17.7.4). Catalysed by 4-hydroxy-3-methylbut-2-en-1-yl diphosphate reductase: CLC_1749.
8. Isopentenyl diphosphate <=> Dimethylallyl diphosphate. Reaction R01123. No gene is listed for this step.

C10-C20 isoprenoid biosynthesis, bacteria (module M00364, partly present)
1. Dimethylallyl diphosphate + Isopentenyl diphosphate => Geranyl diphosphate. Dimethylallyl diphosphate + Isopentenyl diphosphate <=> Diphosphate + Geranyl diphosphate (R01658, EC 2.5.1.1). Catalysed by geranylgeranyl diphosphate synthase, type II: ispA (CLC_1827).
2. Geranyl diphosphate + Isopentenyl diphosphate => trans,trans-Farnesyl diphosphate. Geranyl diphosphate + Isopentenyl diphosphate <=> Diphosphate + trans,trans-Farnesyl diphosphate (R02003, EC 2.5.1.10). Catalysed by geranylgeranyl diphosphate synthase, type II: ispA.
3. trans,trans-Farnesyl diphosphate + Isopentenyl diphosphate => Geranylgeranyl diphosphate. trans,trans-Farnesyl diphosphate + Isopentenyl diphosphate <=> Diphosphate + Geranylgeranyl diphosphate (R02061, EC 2.5.1.29). Catalysed by geranylgeranyl diphosphate synthase, type II: ispA.

Further reactions
- Acetyl-CoA <=> Acetoacetyl-CoA. 2 Acetyl-CoA <=> CoA + Acetoacetyl-CoA (R00238, EC 2.3.1.9). Catalysed by acetyl-CoA C-acetyltransferase: CLC_3110.
- 1-Hydroxy-2-methyl-2-butenyl 4-diphosphate => Dimethylallyl diphosphate. Dimethylallyl diphosphate + 2 Oxidized ferredoxin + H2O <=> 1-Hydroxy-2-methyl-2-butenyl 4-diphosphate + 2 Reduced ferredoxin + 2 H+ (R08210, EC 1.17.7.4). Catalysed by 4-hydroxy-3-methylbut-2-en-1-yl diphosphate reductase: CLC_1749.
- trans,trans-Farnesyl diphosphate => di-trans,poly-cis-Undecaprenyl diphosphate. trans,trans-Farnesyl diphosphate + 8 Isopentenyl diphosphate <=> di-trans,poly-cis-Undecaprenyl diphosphate + 8 Diphosphate (R06447, EC 2.5.1.31). Catalysed by undecaprenyl diphosphate synthase: uppS (CLC_2278), CLC_1365.

Compounds on the reference map, across all species
Pyruvate; Acetyl-CoA; D-Glyceraldehyde 3-phosphate; Isopentenyl diphosphate; Dimethylallyl diphosphate; Acetoacetyl-CoA; Geranyl diphosphate; Geranylgeranyl diphosphate; (S)-3-Hydroxy-3-methylglutaryl-CoA; (R)-Mevalonate; trans,trans-Farnesyl diphosphate; (R)-5-Phosphomevalonate; (2E,6E)-Farnesol; (R)-5-Diphosphomevalonate; all-trans-Hexaprenyl diphosphate; cis-1,4-Polyisoprene; 2-trans,6-trans-Farnesal; all-trans-Nonaprenyl diphosphate; all-trans-Octaprenyl diphosphate; all-trans-Heptaprenyl diphosphate; Protein C-terminal S-farnesyl-L-cysteine; di-trans,poly-cis-Undecaprenyl diphosphate; Protein C-terminal S-farnesyl-L-cysteine methyl ester; Phytyl diphosphate; ditrans,polycis-Polyprenyl diphosphate; Polyprenol; 2-C-Methyl-D-erythritol 4-phosphate; 4-(Cytidine 5'-diphospho)-2-C-methyl-D-erythritol; 2-Phospho-4-(cytidine 5'-diphospho)-2-C-methyl-D-erythritol; 1-Deoxy-D-xylulose 5-phosphate; 2-C-Methyl-D-erythritol 2,4-cyclodiphosphate; 1-Hydroxy-2-methyl-2-butenyl 4-diphosphate; Isoprene; 2-cis,6-trans-Farnesyl diphosphate; all-trans-Decaprenyl diphosphate; trans,octacis-Decaprenyl diphosphate; Farnesylcysteine; 2-cis,6-cis-Farnesyl diphosphate; tritrans,heptacis-Undecaprenyl diphosphate; trans,polycis-Polyprenyl diphosphate; S-Farnesyl protein; trans,trans-Farnesyl phosphate; Isopentenyl phosphate; (R)-Mevalonate 3-phosphate; (R)-Mevalonate 3,5-bisphosphate; trans-Anhydromevalonate 5-phosphate

Related pathways
- Glycolysis / Gluconeogenesis; Ubiquinone and other terpenoid-quinone biosynthesis; Cysteine and methionine metabolism
